One subsystem of P3_E10 (Mvgnu/glyclact), a genome-scale metabolic model of an organism or community that the file does not name: 3 reactions and 2 genes.
The model file names no subsystems; reactions are grouped by the subsystem or pathway that their identifiers have in BiGG, VMH, KEGG or MetaCyc, so a group may be only a fragment of its pathway.

1. DCTP deaminase, EC 3.5.4.13
   CTP + H2O + H+ -> Ammonium + UTP  (cytosol)

2. Dihydropyrimidinase, EC 3.5.2.2
   5,6-dihydrouracil + H2O -> N-Carbamoyl-beta-alanine + H+  (cytosol)
   Genes: CIOKGNMK_04353

3. Beta-ureidopropionase, EC 3.5.1.6
   N-Carbamoyl-beta-alanine + H2O + 2 H+ -> Beta-Alanine + CO2 + Ammonium  (cytosol)
   Genes: CIOKGNMK_03904

Subsystem: Pyrimidine metabolism